AGORA2 Streptococcus salivarius 57 I: Aminosugar metabolism
Organism: Streptococcus salivarius 57 I
10 reactions and 10 genes.

1. N-Acetylglucosamine Kinase, EC 2.7.1.59
   N-acetyl-D-glucosamine + ATP -> N-acetyl-D-glucosamine 6-phosphate(2-) + ADP + H+  (cytosol)

2. N-Acetylglucosamine-6-Phosphate Deacetylase, EC 3.5.1.25
   N-acetyl-D-glucosamine 6-phosphate(2-) + H2O -> Acetate + D-Glucosamine 6-phosphate  (cytosol)
   Genes: Streptococcus_salivarius_57_I__.RAST.CDS.1519

3. Glucosamine-6-Phosphate Deaminase, EC 3.5.99.6
   D-Glucosamine 6-phosphate + H2O -> D-Fructose 6-phosphate + Ammonium  (cytosol)
   Genes: Streptococcus_salivarius_57_I__.RAST.CDS.1485

4. Glutamine-Fructose-6-Phosphate Transaminase, EC 2.6.1.16
   D-Fructose 6-phosphate + L-glutamine -> D-Glucosamine 6-phosphate + L-glutamate  (cytosol)
   Genes: 1046629.4.855.peg

5. UDP-N-Acetylglucosamine Diphosphorylase, EC 2.7.7.23
   N-Acetyl-D-glucosamine 1-phosphate + H+ + UTP -> Diphosphate + UDP-N-acetyl-alpha-D-glucosamine(2-)  (cytosol)
   Genes: 1046629.4.1413_5_4.peg

6. UDP-N-acetylglucosamine 2-epimerase, EC 5.1.3.14
   UDP-N-acetyl-alpha-D-glucosamine(2-) <-> UDP-N-acetyl-D-mannosamine  (cytosol)
   Genes: Streptococcus_salivarius_57_I__.RAST.CDS.1062 or Streptococcus_salivarius_57_I__.RAST.CDS.1123

7. beta-1,4-N-acetylmannosaminyltransferase, EC 2.4.1.187
   UDP-N-acetyl-D-mannosamine + Undecaprenyl diphospho N-acetyl-glucosamine <-> N-Acetyl-beta-D-mannosaminyl-1,4-N-acetyl-D- glucosaminyldiphosphoundecaprenol + H+ + UDP  (cytosol)
   Genes: Streptococcus_salivarius_57_I__.RAST.CDS.1068

8. UDP-N-acetyl-D-glucosamine 2-epimerase (Hydrolysis), EC 3.2.1.183, 5.1.3.14, 5.1.3.7
   H2O + UDP-N-acetyl-alpha-D-glucosamine(2-) <-> N-acetyl-D-mannosamine + H+ + UDP  (cytosol)
   Genes: Streptococcus_salivarius_57_I__.RAST.CDS.1062 or Streptococcus_salivarius_57_I__.RAST.CDS.1123

9. UDP-N-Acetylglucosamine 4-Epimerase, EC 5.1.3.7
   UDP-N-acetyl-alpha-D-glucosamine(2-) <-> UDP-N-acetyl-D-galactosamine(2-)  (cytosol)
   Genes: Streptococcus_salivarius_57_I__.RAST.CDS.706

10. UDP-N-acetylglucosamine 1-carboxyvinyltransferase (EC 2.5.1.7)
   Phosphoenolpyruvate + UDP-N-acetyl-alpha-D-glucosamine(2-) <-> phosphate + UDP-N-acetyl-3-O-(1-carboxyvinyl)-D-glucosamine  (cytosol)
   Genes: Streptococcus_salivarius_57_I__.RAST.CDS.1117 or Streptococcus_salivarius_57_I__.RAST.CDS.460